Benzoate degradation in Escherichia coli NE037
Subsystem of AGORA2 Escherichia coli NE037, a genome-scale metabolic model of Escherichia coli NE037, version 2.01. It holds 3 reactions and 2 genes.

- CoA + 3-Oxoadipyl-CoA → Acetyl-CoA + Succinyl-CoA in the cytosol. 3-oxoadipyl-CoA thiolase (EC 2.3.1.174), no gene assigned.
- cis-1,2-dihydroxycyclohexa-3,5-diene-1-carboxylate + NAD+ → Catechol + CO2 + H+ + NADH in the cytosol. 1,2-dihydrodihydroxybenzoate dehydrogenase (EC 1.3.1.25), encoded by WP_000347633.1. MetaNetX MNXR989.
- Benzoylformate + H+ ⇌ Benzaldehyde + CO2 in the cytosol. benzoylformate carboxy-lyase, encoded by BE98_RS15035.

Genes: WP_000347633.1, BE98_RS15035